One subsystem of AGORA2 Enterococcus faecium F9730129 1, a genome-scale metabolic model of Enterococcus faecium F9730129 1, version 2.01: 8 reactions and 5 genes.

1. arabinotriose arabinosidase, EC 3.2.1.55
   Arabinotriose + 2 H2O → 3 L-arabinose  (extracellular space)
   Genes: SMS_RS12020 or SMS_RS11995

2. Beta-2-1 fructan degradation, extracellular, EC 3.2.1.65
   2 H2O + Kestose (2 fru, 1 glc inulin-type fructo-oligosaccharide) → 2 D-Fructose + D-glucose  (extracellular space)

3. Beta-2-1 fructan degradation, extracellular, EC 3.2.1.65
   4 H2O + Kestopentaose (4 fru, 1 glc inulin-type fructo-oligosaccharide) → 4 D-Fructose + D-glucose  (extracellular space)

4. Beta-2-1 fructan degradation, extracellular, EC 3.2.1.65
   3 H2O + Kestotetraose (3 fru, 1 glc inulin-type fructo-oligosaccharide) → 3 D-Fructose + D-glucose  (extracellular space)

5. a-galactosidase (stachyose), EC 3.2.1.22
   H2O + Stachyose ⇌ D-Galactose + Raffinose  (cytosol)
   Genes: SMS_RS10995 or SMS_RS06050

6. Raffinose galactohydrolase, EC 3.2.1.22
   H2O + Raffinose → D-Galactose + Sucrose  (cytosol)
   Genes: SMS_RS10995 or SMS_RS06050

7. raffinose hydrolyzing enzyme, EC 3.2.1.26
   H2O + Raffinose → D-Fructose + Melibiose  (cytosol)
   Genes: SMS_RS09295

8. a-galactosidase (melibiose), EC 3.2.1.22
   H2O + Melibiose → D-Galactose + D-glucose  (cytosol)
   Genes: SMS_RS10995 or SMS_RS06050

Genes: SMS_RS12020, SMS_RS11995, SMS_RS10995, SMS_RS06050, SMS_RS09295

Subsystem: Plant polysaccharide degradation